Model Exported from COBRA Toolbox (hongzhonglu/yeast_GEM_multi_omics_analysis): Arachidonic acid metabolism
Organism: Saccharomyces cerevisiae S288C
6 reactions and 1 gene.

1. leukotriene A4 hydrolase
   H2O + leukotriene A4 <=> (5S,6S)-di-HETE  (cytoplasm)
   Genes: LAP2 [YNL045W]

2. leukotriene A4 hydrolase
   H2O + leukotriene A4 <=> (5S,6S)-di-HETE  (cytoplasm)
   Genes: LAP2 [YNL045W]

3. leukotriene A4 hydrolase
   H2O + leukotriene A4 <=> Delta(6)-trans,Delta(8)-cis-leukotriene B4  (cytoplasm)
   Genes: LAP2 [YNL045W]

4. leukotriene A4 hydrolase
   H2O + leukotriene A4 <=> Delta(6)-trans,Delta(8)-cis-leukotriene B4  (cytoplasm)
   Genes: LAP2 [YNL045W]

5. leukotriene A4 hydrolase
   H2O + leukotriene A4 <=> leukotriene B4  (cytoplasm)
   Genes: LAP2 [YNL045W]

6. leukotriene A4 hydrolase
   H2O + leukotriene A4 <=> leukotriene B4  (cytoplasm)
   Genes: LAP2 [YNL045W]